One subsystem of SRR22360815_bin.18 (ParkinsonLab/Chicken_microbiome), a genome-scale metabolic model of an organism or community that the file does not name: 5 reactions and 1 gene.
The model file names no subsystems; reactions are grouped by the subsystem or pathway that their identifiers have in BiGG, VMH, KEGG or MetaCyc, so a group may be only a fragment of its pathway.

reaction | equation | compartment | EC | gene rule | PMID
alpha-D-Glucose 1-phosphate 1,6-phosphomutase | Glucose-1-phosphate <=> D-glucose-6-phosphate | cytosol | 5.4.2.2, 2.7.5.1 | k141_113151_338_1705 | -
D-Ribose 1,5-phosphomutase | Ribose 1-phosphate <=> ribose-5-phosphate | cytosol | 5.4.2.2, 2.7.5.1 | k141_113151_338_1705 | -
alpha-D-Hexose 1-phosphate 1,6-phosphomutase | alpha-D-Hexose 1-phosphate <=> alpha-D-Hexose 6-phosphate | cytosol | 5.4.2.2, 2.7.5.1 | k141_113151_338_1705 | -
alpha-D-glucose 1,6-phosphomutase | Glucose-1-phosphate <=> beta-D-Glucose 6-phosphate | cytosol | 5.4.2.2, 2.7.5.1 | k141_113151_338_1705 | -
D-Ribose 1,5-phosphomutase | Ribose 1-phosphate <=> alpha-D-Ribose 5-phosphate | cytosol | 5.4.2.2, 2.7.5.1 | k141_113151_338_1705 | -

Subsystem: glycogen biosynthesis I (from ADP-D-Glucose)